One subsystem of blankName (saracardoso/Metabolic_Models), a genome-scale metabolic model of Homo sapiens: 19 reactions and 33 genes.

reaction | equation | compartment | EC | gene rule | PMID
MAR07197 | [protein] + serine -> [protein]-L-serine + H2O | cytosol | - | - | - Closed in the default model.
MAR07436 | [protein]-L-serine + UDP-N-acetyl-D-galactosamine -> H+ + Tn-antigen + UDP | Golgi apparatus | 2.4.1.41 | GALNT16 or GALNTL5 or GALNT7 or GALNT18 or GALNT3 or GALNT12 or GALNT8 or GALNT15 or GALNT5 or GALNT6 or GALNT1 or GALNT2 or GALNT13 or GALNT14 or GALNT10 or GALNTL6 or GALNT11 or GALNT9 or GALNT17 or GALNT4 or POC1B-GALNT4 | -
MAR07174 | Tn-antigen + UDP-N-acetylglucosamine -> core 3 + H+ + UDP | Golgi apparatus | 2.4.1.147 | B3GNT6 | -
MAR07175 | core 3 + UDP-N-acetylglucosamine -> core 4 + H+ + UDP | Golgi apparatus | 2.4.1.148 | GCNT3 or B3GNT6 | -
MAR07180 | Tn-antigen + UDP-N-acetylglucosamine -> G00031 + H+ + UDP | Golgi apparatus | 2.4.1.102 | GCNT3 or GCNT4 or GCNT1 | -
MAR07181 | G00031 + UDP-galactose -> G00032 + H+ + UDP | Golgi apparatus | 2.4.1.- | B4GALT5 | -
MAR07183 | CMP-N-acetylneuraminate + Tn-antigen -> CMP + H+ + sialyl-Tn antigen | Golgi apparatus | 2.4.99.3 | ST6GALNAC1 | -
MAR07438 | Tn-antigen + UDP-galactose -> H+ + T-antigen + UDP | Golgi apparatus | 2.4.1.122 | C1GALT1 or C1GALT1C1 | -
MAR07171 | CMP-N-acetylneuraminate + T-antigen -> CMP + H+ + sialyl-T antigen | Golgi apparatus | 2.4.99.4 | ST3GAL1 or ST3GAL4 or ST3GAL2 | -
MAR07172 | CMP-N-acetylneuraminate + sialyl-T antigen -> CMP + disialyl-T antigen + H+ | Golgi apparatus | 2.4.99.3 | ST6GALNAC1 | -
MAR07440 | T-antigen + UDP-N-acetylglucosamine -> core 2 + H+ + UDP | Golgi apparatus | 2.4.1.102 | GCNT3 or GCNT4 or GCNT1 | -
MAR08255 | core 2 + UDP-N-acetylglucosamine -> glcnac-alpha-1,4-core 2 + H+ + UDP | Golgi apparatus | 2.4.1.- | A4GNT | - Closed in the default model.
MAR08254 | T-antigen + UDP-N-acetylglucosamine -> glcnac-alpha-1,4-core 1 + H+ + UDP | Golgi apparatus | 2.4.1.- | A4GNT | - Closed in the default model.
MAR08256 | Tn-antigen + UDP-N-acetyl-D-galactosamine -> core 5 + H+ + UDP | Golgi apparatus | - | - | - Closed in the default model.
MAR08257 | Tn-antigen + UDP-N-acetylglucosamine -> core 6 + H+ + UDP | Golgi apparatus | - | GCNT1 | -
MAR08258 | core 6 + UDP-galactose -> F1alpha + H+ + UDP | Golgi apparatus | - | - | -
MAR08260 | Tn-antigen + UDP-N-acetyl-D-galactosamine -> core 7 + H+ + UDP | Golgi apparatus | - | - | - Closed in the default model.
MAR08261 | Tn-antigen + UDP-galactose -> core 8 + H+ + UDP | Golgi apparatus | - | - | - Closed in the default model.
Galnac Transferase, Golgi Apparatus | UDP-N-acetyl-D-galactosamine + Protein-Linked Serine Or Threonine Residue (O-Glycosylation Site) -> H+ + Tn-antigen + UDP | Golgi apparatus | 2.4.1.41 | GALNT7 or GALNT3 or GALNT12 or GALNT8 or GALNT15 or GALNT5 or GALNT6 or GALNT1 or GALNT2 or GALNT13 or GALNT14 or GALNT10 or GALNT11 or GALNT9 or GALNT4 | 10767557, 12417297, 12507512, 12634319, 15147861, 9765313

Genes: ST3GAL1, ST3GAL4, ST3GAL2, ST6GALNAC1, B3GNT6, GCNT3, GCNT4, GCNT1, B4GALT5, GALNT16, GALNTL5, GALNT7, GALNT18, GALNT3, GALNT12, GALNT8, GALNT15, GALNT5, GALNT6, GALNT1, GALNT2, GALNT13, GALNT14, GALNT10, GALNTL6, GALNT11, GALNT9, GALNT17, GALNT4, POC1B-GALNT4, C1GALT1, C1GALT1C1, A4GNT

Subsystem: O-glycan metabolism